# Cardiolipin Biosynthesis CL(15:0/i-17:0/18:2(9Z,11Z)/a-25:0) (SMP0223181)

Organism: Homo sapiens
Category: Metabolic

## Summary
Cardiolipin (CL) is an important component of the inner mitochondrial membrane where it constitutes about 20% of the total lipid composition. It is essential for the optimal function of numerous enzymes that are involved in mitochondrial energy metabolism (Wikipedia). Cardiolipin biosynthesis occurs mainly in the mitochondria, but there also exists an alternative synthesis route for CDP-diacylglycerol that takes place in the endoplasmic reticulum. This second route may supplement this pathway. All membrane-localized enzymes are coloured dark green in the image. First, dihydroxyacetone phosphate (or glycerone phosphate) from glycolysis is used by the cytosolic enzyme glycerol-3-phosphate dehydrogenase [NAD(+)] to synthesize sn-glycerol 3-phosphate. Second, the mitochondrial outer membrane enzyme glycerol-3-phosphate acyltransferase esterifies an acyl-group to the sn-1 position of sn-glycerol 3-phosphate to form 1-acyl-sn-glycerol 3-phosphate (lysophosphatidic acid or LPA). Third, the enzyme 1-acyl-sn-glycerol-3-phosphate acyltransferase converts LPA into phosphatidic acid (PA or 1,2-diacyl-sn-glycerol 3-phosphate) by esterifying an acyl-group to the sn-2 position of the glycerol backbone. PA is then transferred to the inner mitochondrial membrane to continue cardiolipin synthesis. Fourth, magnesium-dependent phosphatidate cytidylyltransferase catalyzes the conversion of PA into CDP-diacylglycerol. Fifth, CDP-diacylglycerol--glycerol-3-phosphate 3-phosphatidyltransferase synthesizes phosphatidylglycerophosphate (PGP). Sixth, phosphatidylglycerophosphatase and protein-tyrosine phosphatase dephosphorylates PGP to form phosphatidylglycerol (PG). Last, cardiolipin synthase catalyzes the synthesis of cardiolipin by transferring a phosphatidyl group from a second CDP-diacylglycerol to PG. It requires a divalent metal cation cofactor.

## Reactions among these elements
1. Dihydroxyacetone phosphate + NADH => Glycerol 3-phosphate + NAD; enzyme: Glycerol-3-phosphate dehydrogenase [NAD(+)], cytoplasmic (GPD1)
2. CDP-DG(15:0/15:0) + Glycerol 3-phosphate => PGP(15:0/15:0) + Cytidine monophosphate; enzyme: CDP-diacylglycerol--glycerol-3-phosphate 3-phosphatidyltransferase, mitochondrial

## Proteins
Glycerol-3-phosphate dehydrogenase [NAD(+)], cytoplasmic (GPD1, P21695); 1-Acyl-sn-glycerol-3-phosphate acyltransferase epsilon (AGPAT5, Q9NUQ2); Phosphatidate cytidylyltransferase 2 (CDS2, O95674); CDP-diacylglycerol--glycerol-3-phosphate 3-phosphatidyltransferase, mitochondrial (PGS1, Q32NB8); Phosphatidylglycerophosphatase and protein-tyrosine phosphatase 1 (PTPMT1, Q8WUK0); Cardiolipin synthase (CRLS1, Q9UJA2); Glycerol-3-phosphate acyltransferase

## Genes in the diagram
GPAM

## Metabolites
CDP-DG(15:0/15:0); Coenzyme A; Cytidine monophosphate; Cytidine triphosphate; Dihydroxyacetone phosphate; Glycerol 3-phosphate; Hydrogen Ion; LysoPA(15:0/0:0); NAD; NADH; Oleoyl-CoA; PA(15:0/15:0); PG(16:0/16:0); PGP(15:0/15:0); Phosphate; Pyrophosphate; Tetradecanoyl-CoA ; Water

## References
PMID 16678169, PMID 21173190, PMID 22409430, PMID 18238778, PMID 24549054, PMID 7772607, PMID 14702039, PMID 17974005